One subsystem of AGORA2 Vibrio furnissii NCTC 11218, a genome-scale metabolic model of Vibrio furnissii NCTC 11218, version 2.01: 12 reactions and 14 genes.

1. Hexosaminidase, EC 3.2.1.52
   N,N-diacetylchitobiose + Water ⇌ 2 N-acetyl-D-glucosamine  (cytosol)
   Genes: g.3645.peg.1805 or g.3645.peg.377

2. N-Acetylglucosamine 2-Epimerase, EC 5.1.3.8
   N-acetyl-D-glucosamine ⇌ N-acetyl-D-mannosamine  (cytosol)
   Genes: g.3645.peg.2193

3. N-Acetylglucosamine Kinase, EC 2.7.1.59
   N-acetyl-D-glucosamine + ATP → N-acetyl-D-glucosamine 6-phosphate(2-) + ADP + proton  (cytosol)

4. Phosphoacetylglucosamine Mutase, EC 5.4.2.3
   N-acetyl-D-glucosamine 6-phosphate(2-) ⇌ N-Acetyl-D-glucosamine 1-phosphate  (cytosol)
   Genes: g.3645.peg.1897

5. UDP-N-Acetylglucosamine Diphosphorylase, EC 2.7.7.23
   N-Acetyl-D-glucosamine 1-phosphate + proton + UTP → Diphosphate + UDP-N-acetyl-alpha-D-glucosamine(2-)  (cytosol)
   Genes: 903510.3.peg.333

6. UDP-N-Acetylglucosamine 4-Epimerase, EC 5.1.3.7
   UDP-N-acetyl-alpha-D-glucosamine(2-) ⇌ UDP-N-acetyl-D-galactosamine(2-)  (cytosol)
   Genes: g.3645.peg.3940 or g.3645.peg.71

7. UDP-N-acetylglucosamine acyltransferase, EC 2.3.1.129
   (R)-3-Hydroxytetradecanoyl-[acyl-carrier protein] + UDP-N-acetyl-alpha-D-glucosamine(2-) ⇌ acyl carrier protein + UDP-3-O-(3-hydroxytetradecanoyl)-N-acetylglucosamine  (cytosol)
   Genes: g.3645.peg.499

8. UDP-N-acetylglucosamine 1-carboxyvinyltransferase (EC 2.5.1.7)
   Phosphoenolpyruvate + UDP-N-acetyl-alpha-D-glucosamine(2-) ⇌ hydrogenphosphate + UDP-N-acetyl-3-O-(1-carboxyvinyl)-D-glucosamine  (cytosol)
   Genes: g.3645.peg.4491

9. N-Acetylglucosamine-6-Phosphate Deacetylase, EC 3.5.1.25
   N-acetyl-D-glucosamine 6-phosphate(2-) + Water → Acetate + D-Glucosamine 6-phosphate  (cytosol)
   Genes: g.3645.peg.1108 or g.3645.peg.1716

10. Glucosamine-6-Phosphate Deaminase, EC 3.5.99.6
   D-Glucosamine 6-phosphate + Water → D-Fructose 6-phosphate + Ammonium  (cytosol)
   Genes: g.3645.peg.3383

11. Glutamine-Fructose-6-Phosphate Transaminase, EC 2.6.1.16
   D-Fructose 6-phosphate + L-glutamine → D-Glucosamine 6-phosphate + L-glutamate  (cytosol)
   Genes: 903510.3.peg.2931

12. CDPglucose 4,6-hydro-lyase, EC 4.2.1.45
   CDPglucose → CDP-4-dehydro-6-deoxy-D-glucose + Water  (cytosol)
   Genes: g.3645.peg.1722

Subsystem: Aminosugar metabolism